AGORA2 Mycobacterium abscessus M152: CoA synthesis
Organism: Mycobacterium abscessus M152
11 reactions and 12 genes.
Reactions are grouped by the subsystem they have in other AGORA2 strains.

1. acyl-carrier protein synthase (ACPS1), EC 2.7.8.7
   apoprotein + CoA -> acyl carrier protein + H+ + adenosine 3,5-bismonophosphate(4-)  (cytoplasm)
   Genes: Y1I_RS0110010
   MetaNetX MNXR81542

2. 3-methyl-2-oxobutanoate hydroxymethyltransferase (MOHMT), EC 2.1.2.11
   3-methyl-2-oxobutanoate + H2O + 5,10-Methylenetetrahydrofolate -> 2-Dehydropantoate + 5,6,7,8-Tetrahydrofolate  (cytoplasm)
   Genes: 1176125.3.719.peg
   MetaNetX MNXR3626

3. 2-dehydropantoate 2-reductase (DPR), EC 1.1.1.169
   2-Dehydropantoate + H+ + NADPH -> NADP+ + (R)-Pantoate  (cytoplasm)
   Genes: 1176125.3.1518.peg or 1176125.3.2454.peg or 1176125.3.3329.peg

4. pantothenate synthase (PANTS), EC 6.3.2.1
   beta-alanine + ATP + (R)-Pantoate -> AMP + H+ + (R)-Pantothenate + Diphosphate  (cytoplasm)
   Genes: 1176125.3.123.peg
   MetaNetX MNXR4088

5. Pantothenate Kinase (PNTK), EC 2.7.1.33
   ATP + (R)-Pantothenate -> D-4-Phosphopantothenate + ADP + H+  (cytoplasm)
   Genes: 1176125.3.121_9.peg or 1176125.3.3026_7.peg
   Rhea 16376; KEGG R03018; MetaNetX MNXR103050

6. Phosphopantothenate-Cysteine Ligase (PPNCL3), EC 6.3.2.-, 6.3.2.5
   D-4-Phosphopantothenate + ATP + L-cysteine -> N-((R)-4-Phosphopantothenoyl)-L-cysteine + AMP + H+ + Diphosphate  (cytoplasm)
   Genes: Y1I_RS0117185
   Rhea 25159; KEGG R04230; MetaNetX MNXR103120

7. Phosphopantothenoylcysteine Decarboxylase (PPCDC), EC 4.1.1.36
   N-((R)-4-Phosphopantothenoyl)-L-cysteine + H+ -> CO2 + Pantetheine 4-phosphate  (cytoplasm)
   Genes: 1176125.3.3418.peg
   Rhea 16796; KEGG R03269; MetaNetX MNXR103098

8. Phosphopantetheine Adenylyltransferase (Ec 2.7.7.3) (PTPAT)
   ATP + H+ + Pantetheine 4-phosphate -> Dephospho-CoA + Diphosphate  (cytoplasm)
   Genes: 1176125.3.1307_15.peg
   MetaNetX MNXR4514

9. Dephospho Coenzyme A Kinase (DPCOAK), EC 2.7.1.24
   ATP + Dephospho-CoA -> ADP + CoA + H+  (cytoplasm)
   Genes: 1176125.3.2740_12.peg
   Rhea 18248; KEGG R00130; MetaNetX MNXR97762

10. ATP:Pantothenate 4-Phosphotransferase (r0578), EC 2.7.1.33
   ATP + pantetheine <-> ADP + H+ + Pantetheine 4-phosphate  (cytoplasm)
   Genes: 1176125.3.121_9.peg or 1176125.3.3026_7.peg
   MetaNetX MNXR5843

11. (R)-4-Phosphopantothenate:L-Cysteine Ligase Ec:6.3.2.5 (r0671)
   D-4-Phosphopantothenate + CTP + L-cysteine -> N-((R)-4-Phosphopantothenoyl)-L-cysteine + CMP + H+ + Diphosphate  (cytoplasm)
   Genes: 1176125.3.3418.peg
   MetaNetX MNXR4400